4-coumarate degradation (aerobic) in an organism or community that the file does not name
Subsystem of MAG4 (Sahak212/metabolic_models), a genome-scale metabolic model of an organism or community that the file does not name. It holds 6 reactions and 5 genes.

reaction | equation | compartment | EC | gene rule | PMID
rxn01182_c0: 4-Coumarate:CoA ligase (AMP-forming) | ATP + CoA + 4-Coumarate → PPi + H+ + AMP + 4-Coumaroyl-CoA | cytosol | 6.2.1.12 | contig_4_25535_27625 | -
rxn01427_c0: Caffeate:CoA ligase (AMP-forming) | ATP + CoA + Caffeate → PPi + H+ + AMP + Caffeoyl-CoA | cytosol | 6.2.1.12 | contig_4_25535_27625 | -
rxn01571_c0: Ferulate:CoA ligase (AMP-forming) | ATP + CoA + Ferulate → PPi + H+ + AMP + Feruloyl-CoA | cytosol | 6.2.1.34 | contig_1_38760_37165 or contig_2_708252_709658 or contig_2_866270_867724 or contig_3_343738_345120 or contig_4_25535_27625 | -
rxn01590_c0: Sinapate:CoA ligase (AMP-forming) | ATP + CoA + Sinapate → PPi + H+ + AMP + Sinapoyl-CoA | cytosol | 6.2.1.12 | contig_4_25535_27625 | -
rxn01613_c0: trans-Cinnamate:CoA ligase (AMP-forming) | ATP + CoA + (E)-Cinnamate → PPi + H+ + AMP + Cinnamoyl-CoA | cytosol | 6.2.1.12 | contig_4_25535_27625 | -
rxn04437_c0: 4-coumarate:CoA ligase (AMP-forming) | ATP + CoA + 5-Hydroxyferulate → PPi + AMP + 5-Hydroxyferuloyl-CoA | cytosol | 6.2.1.12 | contig_4_25535_27625 | -

Genes: contig_4_25535_27625, contig_1_38760_37165, contig_2_708252_709658, contig_2_866270_867724, contig_3_343738_345120